Vancomycin resistance - Photorhabdus laumondii subsp. laumondii DSPV002N
KEGG pathway plum01502
Organism: Photorhabdus laumondii subsp. laumondii DSPV002N (Prokaryotes > Bacteria > Enterobacteria > Photorhabdus)
Genes are placed on KEGG's reference pathway by orthology. The organism may not use every step.
Only part of this genome's gene assignments is listed here.
Class: Human Diseases > Drug resistance: antimicrobial

Vancomycin (VCM) is a glycopeptide antibiotic agent that inhibits the synthesis of peptidolgycan in the production of bacterial cell walls. It is active in most Gram-positive bacteria and acts by binding to the D-Ala-D-Ala C-terminus of pentapeptide, thus blocking the addition of subunits to the peptidoglycan backbone. The resistance to VCM was first described among enterococci in the late 1980s in Europe. Subsequently, vancomycin-resistant enteococci (VRE) have been observed in many countries. The genes encoding resistance are carried on plasmids that can tranfer themselves from cell to cell and on tranponsons that can jump from plamids to the chromosome. Up to now, at least six resistance operon types are characterized, namely VanA, VanB, VanC, VanD, VanE and VanG. The VanA and VanB operons are detected on plasmids or in the chromosome, whereas the rest are found in the chromosome. In addition, Streptomyces, which is non-pathogenic, non-glycopeptide-producing actinomycete, also shows high-level resistance to VCM. In Streptomyces, novel genes (vanK and vanJ) are characterized with no counterparts found in the resistance clusters of pathogenic bacteria. The expression of vancomycin resistance pathway is induced by the VanS-VanR two component system, and D-Ala-D-Lac or D-Ala-D-Ser dipsipeptides are formed in place of D-Ala-D-Ala dipeptide. Thus, VCM cannot bind to pentadepsipeptide[D-Lac] or pentadepsipeptide[D-Ser]. The D-Ala-D-Lac variation shows high levels of resistance to VCM, especially in VanA type, wheras the D-Ala-D-Ser variation shows low levels of resistance. The modified pepidoglycan can interact with cross-linking enzymes (PBPs), thus cell wall is successfully formed.

[Genes]
- mraY (A4R40_18160): phospho-N-acetylmuramoyl-pentapeptide-transferase [K01000; EC 2.7.8.13]
- A4R40_12725: alanine racemase [K01775; EC 5.1.1.1]
- alr (A4R40_21590): alanine racemase [K01775; EC 5.1.1.1]
- ddl (A4R40_18135): D-alanine--D-alanine ligase [K01921; EC 6.3.2.4]
- murF (A4R40_18165): UDP-N-acetylmuramoyl-tripeptide--D-alanyl-D-alanine ligase [K01929; EC 6.3.2.10]
- murG (A4R40_18145): UDP-N-acetylglucosamine--N-acetylmuramyl-(pentapeptide) pyrophosphoryl-undecaprenol N-acetylglucosamine transferase [K02563; EC 2.4.1.227]
